One subsystem of Lactobacillus zeae DSM 20178 = KCTC 3804 (Tjmoutinho/Lactobacillus), a genome-scale metabolic model of Lacticaseibacillus zeae DSM 20178 = KCTC 3804: 12 reactions and 5 genes.
The model file names no subsystems; reactions are grouped by the subsystem or pathway that their identifiers have in BiGG, VMH, KEGG or MetaCyc, so a group may be only a fragment of its pathway.

1. [Acyl-carrier-protein] acetyltransferase
   CoA + H+ + hexadecanoyl-acp <=> Palmitoyl-CoA + ACP  (cytosol)
   Genes: 1423816_._3_._peg_._649

2. Malonyl-CoA:[acyl-carrier-protein] S-malonyltransferase, EC 2.3.1.39, 2.3.1.85, 2.3.1.86
   H+ + Malonyl-CoA + ACP <=> CoA + Malonyl-acyl-carrierprotein-  (cytosol)
   Genes: 1423816_._3_._peg_._649

3. butyryl-[acyl-carrier protein]:malonyl-[acyl-carrier-protein] C-acyltransferase (decarboxylating), EC 2.3.1.179, 2.3.1.180, 2.3.1.41
   Butyryl-ACP + Malonyl-acyl-carrierprotein- => CO2 + 3-Oxohexanoyl-[acp] + ACP  (cytosol)
   Genes: 1423816_._3_._peg_._646 and 1423816_._3_._peg_._651

4. acetyl-CoA:[acyl-carrier-protein] S-acetyltransferase, EC 2.3.1.179, 2.3.1.180, 2.3.1.38
   Acetyl-CoA + ACP <=> CoA + Acetyl-ACP  (cytosol)
   Genes: 1423816_._3_._peg_._646 and 1423816_._3_._peg_._651

5. Acyl-[acyl-carrier-protein]:malonyl-[acyl-carrier-protein] C-acyltransferase (decarboxylating), EC 2.3.1.179, 2.3.1.180, 2.3.1.41
   Malonyl-acyl-carrierprotein- + Acetyl-ACP => CO2 + Acetoacetyl-ACP + ACP  (cytosol)
   Genes: 1423816_._3_._peg_._646 and 1423816_._3_._peg_._651

6. hexanoyl-[acyl-carrier protein]:malonyl-[acyl-carrier-protein] C-acyltransferase (decarboxylating), EC 2.3.1.179, 2.3.1.180, 2.3.1.41
   H+ + Hexanoyl-ACP + Malonyl-acyl-carrierprotein- => CO2 + 3-oxooctanoyl-acp + ACP  (cytosol)
   Genes: 1423816_._3_._peg_._646 and 1423816_._3_._peg_._651

7. Decanoyl-[acyl-carrier protein]:malonyl-[acyl-carrier-protein] C-acyltransferase (decarboxylating), EC 2.3.1.179, 2.3.1.180, 2.3.1.41
   Decanoyl-ACP + Malonyl-acyl-carrierprotein- => CO2 + 3-oxododecanoyl-acp + ACP  (cytosol)
   Genes: 1423816_._3_._peg_._646 and 1423816_._3_._peg_._651

8. dodecanoyl-[acyl-carrier-protein]:malonyl-[acyl-carrier-protein] C-acyltransferase (decarboxylating), EC 2.3.1.179, 2.3.1.180, 2.3.1.41
   Dodecanoyl-ACP + Malonyl-acyl-carrierprotein- => CO2 + 3-oxotetradecanoyl-acp + ACP  (cytosol)
   Genes: 1423816_._3_._peg_._646 and 1423816_._3_._peg_._651

9. Tetradecanoyl-[acyl-carrier protein]:malonyl-[acyl-carrier-protein] C-acyltransferase (decarboxylating), EC 2.3.1.179, 2.3.1.180, 2.3.1.41
   Myristoyl-ACP + Malonyl-acyl-carrierprotein- => CO2 + 3-oxohexadecanoyl-acp + ACP  (cytosol)
   Genes: 1423816_._3_._peg_._646 and 1423816_._3_._peg_._651

10. Octanoyl-[acyl-carrier protein]:malonyl-[acyl-carrier-protein] C-acyltransferase (decarboxylating), EC 2.3.1.179, 2.3.1.180, 2.3.1.41
   Octanoyl-ACP + Malonyl-acyl-carrierprotein- => CO2 + 3-oxodecanoyl-acp + ACP  (cytosol)
   Genes: 1423816_._3_._peg_._646 and 1423816_._3_._peg_._651

11. Palmitate:CoA ligase (AMP-forming), EC 6.2.1.3
   ATP + CoA + Palmitate => PPi + AMP + H+ + Palmitoyl-CoA  (cytosol)
   Genes: 1423816_._3_._peg_._953

12. Acetyl-CoA:carbon-dioxide ligase (ADP-forming), EC 6.4.1.2
   ATP + Acetyl-CoA + H2CO3 <=> ADP + Phosphate + H+ + Malonyl-CoA  (cytosol)
   Genes: 1423816_._3_._peg_._3081

Subsystem: Fatty acid biosynthesis